A KEGG organism pathway
Organism: Bradyrhizobium brasilense 5G1B (Prokaryotes > Bacteria > Alphaproteobacteria > Bradyrhizobium)
Genes are placed on KEGG's reference pathway by orthology. The organism may not use every step.

[Reaction sequence 1]
1. beta-D-Glucose 6-phosphate => D-Glucono-1,5-lactone 6-phosphate. beta-D-Glucose 6-phosphate + NADP+ <=> D-Glucono-1,5-lactone 6-phosphate + NADPH + H+ (R02736, EC 1.1.1.363, 1.1.1.49). Catalysed by glucose-6-phosphate 1-dehydrogenase: zwf (QA635_07995), zwf (QA635_12680). Alternatively: beta-D-Glucose 6-phosphate + NAD+ <=> D-Glucono-1,5-lactone 6-phosphate + NADH + H+ (R10907, EC 1.1.1.363). Catalysed by glucose-6-phosphate 1-dehydrogenase: zwf.
2. D-Glucono-1,5-lactone 6-phosphate => 6-Phospho-D-gluconate. D-Glucono-1,5-lactone 6-phosphate + H2O <=> 6-Phospho-D-gluconate (R02035, EC 3.1.1.31). Catalysed by 6-phosphogluconolactonase: pgl (QA635_12675).
3. 6-Phospho-D-gluconate => D-Ribulose 5-phosphate. 6-Phospho-D-gluconate + NADP+ <=> D-Ribulose 5-phosphate + CO2 + NADPH + H+ (R01528, EC 1.1.1.44). Catalysed by 6-phosphogluconate dehydrogenase: gnd (QA635_12685). Alternatively: 6-Phospho-D-gluconate + NAD+ <=> D-Ribulose 5-phosphate + CO2 + NADH + H+ (R10221, EC 1.1.1.343). Catalysed by 6-phosphogluconate dehydrogenase: gnd.
4. D-Ribulose 5-phosphate <=> D-Xylulose 5-phosphate (R01529, EC 5.1.3.1). Catalysed by ribulose-phosphate 3-epimerase: rpe (QA635_17045).
5. From the product of step 3: D-Ribulose 5-phosphate <=> D-Ribose 5-phosphate. D-Ribose 5-phosphate <=> D-Ribulose 5-phosphate (R01056, EC 5.3.1.6). Catalysed by ribose 5-phosphate isomerase A: rpiA (QA635_25900).
6. D-Ribose 5-phosphate + D-Xylulose 5-phosphate <=> Sedoheptulose 7-phosphate + D-Glyceraldehyde 3-phosphate. Sedoheptulose 7-phosphate + D-Glyceraldehyde 3-phosphate <=> D-Ribose 5-phosphate + D-Xylulose 5-phosphate (R01641, EC 2.2.1.1). Catalysed by transketolase: tkt (QA635_27185), tkt (QA635_37375).
7. Sedoheptulose 7-phosphate + D-Glyceraldehyde 3-phosphate <=> D-Erythrose 4-phosphate + D-Fructose 6-phosphate (R08575, EC 2.2.1.2). Catalysed by transaldolase / glucose-6-phosphate isomerase: QA635_12690.
8. D-Erythrose 4-phosphate + D-Xylulose 5-phosphate <=> D-Fructose 6-phosphate + D-Glyceraldehyde 3-phosphate. D-Fructose 6-phosphate + D-Glyceraldehyde 3-phosphate <=> D-Erythrose 4-phosphate + D-Xylulose 5-phosphate (R01067, EC 2.2.1.1). Catalysed by transketolase: tkt.
9. D-Fructose 6-phosphate <=> alpha-D-Glucose 6-phosphate. alpha-D-Glucose 6-phosphate <=> D-Fructose 6-phosphate (R13199, EC 5.3.1.9). Catalysed by transaldolase / glucose-6-phosphate isomerase: QA635_12690.
10. alpha-D-Glucose 6-phosphate <=> beta-D-Glucose 6-phosphate (R02739, EC 5.3.1.9). Catalysed by transaldolase / glucose-6-phosphate isomerase: QA635_12690.

[Reaction sequence 2 (genes listed for only part of it)]
1. D-Ribulose 5-phosphate + Formaldehyde <=> D-arabino-Hex-3-ulose 6-phosphate. Reaction R05338. No gene is listed for this step.
2. D-arabino-Hex-3-ulose 6-phosphate <=> D-Fructose 6-phosphate. Reaction R05339. No gene is listed for this step.
3. D-Fructose 6-phosphate => D-Fructose 1,6-bisphosphate. ATP + D-Fructose 6-phosphate <=> ADP + D-Fructose 1,6-bisphosphate (R00756, EC 2.7.1.11). Catalysed by ATP-dependent phosphofructokinase / diphosphate-dependent phosphofructokinase: QA635_29995.
4. D-Fructose 1,6-bisphosphate <=> D-Glyceraldehyde 3-phosphate. D-Fructose 1,6-bisphosphate <=> Glycerone phosphate + D-Glyceraldehyde 3-phosphate (R01068, EC 4.1.2.13). Catalysed by fructose 1,6-bisphosphate aldolase/phosphatase: QA635_29990; fructose-bisphosphate aldolase, class I: QA635_37395; fructose-bisphosphate aldolase, class II: fba (QA635_27180), fba (QA635_37390).

[Further reactions]
2-Dehydro-3-deoxy-6-phospho-D-gluconate <=> D-Glyceraldehyde 3-phosphate + Pyruvate (R05605, EC 4.1.2.14). Catalysed by 2-dehydro-3-deoxyphosphogluconate aldolase / (4S)-4-hydroxy-2-oxoglutarate aldolase: eda (QA635_25400).
D-Ribose 5-phosphate <=> 5-Phospho-alpha-D-ribose 1-diphosphate. ATP + D-Ribose 5-phosphate <=> AMP + 5-Phospho-alpha-D-ribose 1-diphosphate (R01049, EC 2.7.6.1). Catalysed by ribose-phosphate pyrophosphokinase: QA635_08075, QA635_35780.
2-Dehydro-3-deoxy-D-gluconate => 2-Dehydro-3-deoxy-6-phospho-D-gluconate. ATP + 2-Dehydro-3-deoxy-D-gluconate <=> ADP + 2-Dehydro-3-deoxy-6-phospho-D-gluconate (R01541, EC 2.7.1.45). Catalysed by 2-dehydro-3-deoxygluconokinase: QA635_25405.
D-Xylulose 5-phosphate => D-Glyceraldehyde 3-phosphate. D-Xylulose 5-phosphate + Orthophosphate <=> Acetyl phosphate + D-Glyceraldehyde 3-phosphate + H2O (R01621, EC 4.1.2.9). Catalysed by xylulose-5-phosphate/fructose-6-phosphate phosphoketolase: QA635_21905.
D-Fructose 6-phosphate <=> D-Fructose 1,6-bisphosphate. Diphosphate + D-Fructose 6-phosphate <=> Orthophosphate + D-Fructose 1,6-bisphosphate (R00764, EC 2.7.1.90). Catalysed by ATP-dependent phosphofructokinase / diphosphate-dependent phosphofructokinase: QA635_29995.
D-Fructose 1,6-bisphosphate => D-Fructose 6-phosphate. D-Fructose 1,6-bisphosphate + H2O <=> D-Fructose 6-phosphate + Orthophosphate (R00762, EC 3.1.3.11). Catalysed by fructose 1,6-bisphosphate aldolase/phosphatase: QA635_29990; fructose-1,6-bisphosphatase I: QA635_27195; fructose-1,6-bisphosphatase II / sedoheptulose-1,7-bisphosphatase: glpX (QA635_23270).
alpha-D-Glucose 6-phosphate <=> beta-D-Fructose 6-phosphate (R02740, EC 5.3.1.9). Catalysed by transaldolase / glucose-6-phosphate isomerase: QA635_12690.
D-Gluconic acid => 6-Phospho-D-gluconate. ATP + D-Gluconic acid <=> ADP + 6-Phospho-D-gluconate (R01737, EC 2.7.1.12). Catalysed by gluconokinase: QA635_12670.
D-Glycerate => 2-Phospho-D-glycerate. D-Glycerate + ATP <=> 2-Phospho-D-glycerate + ADP (R08572, EC 2.7.1.165). Catalysed by glycerate 2-kinase: QA635_26515, QA635_39330.
D-Glucono-1,5-lactone => D-Gluconic acid. D-Glucono-1,5-lactone + H2O <=> D-Gluconic acid (R01519, EC 3.1.1.17). Catalysed by gluconolactonase: QA635_09630, QA635_10215, QA635_10645, QA635_28745, QA635_29350, QA635_29435.
D-Ribose <=> D-Ribose 5-phosphate. ATP + D-Ribose <=> ADP + D-Ribose 5-phosphate (R01051, EC 2.7.1.15). Catalysed by ribokinase: rbsK (QA635_29300), QA635_31400.
alpha-D-Ribose 1-phosphate <=> D-Ribose 5-phosphate (R01057, EC 5.4.2.2). Catalysed by phosphoglucomutase: pgm (QA635_11360); phosphomannomutase / phosphoglucomutase: QA635_03515.
beta-D-Glucose <=> D-Glucono-1,5-lactone. beta-D-Glucose + NAD+ <=> D-Glucono-1,5-lactone + NADH + H+ (R01520, EC 1.1.1.47). Catalysed by glucose 1-dehydrogenase: QA635_10005.
beta-D-Glucose <=> D-Glucono-1,5-lactone. beta-D-Glucose + NADP+ <=> D-Glucono-1,5-lactone + NADPH + H+ (R01521, EC 1.1.1.47). Catalysed by glucose 1-dehydrogenase: QA635_10005.
2-Deoxy-D-ribose 5-phosphate <=> D-Glyceraldehyde 3-phosphate. 2-Deoxy-D-ribose 5-phosphate <=> D-Glyceraldehyde 3-phosphate + Acetaldehyde (R01066, EC 4.1.2.4). Catalysed by deoxyribose-phosphate aldolase: deoC (QA635_31415).
Deoxyribose <=> 2-Deoxy-D-ribose 5-phosphate. 2-Deoxy-D-ribose 5-phosphate + ADP <=> Deoxyribose + ATP (R02750, EC 2.7.1.15). Catalysed by ribokinase: rbsK, QA635_31400.
D-Glucose => D-Glucono-1,5-lactone. D-Glucose + Ubiquinone <=> D-Glucono-1,5-lactone + Ubiquinol (R06620, EC 1.1.5.2). Catalysed by quinoprotein glucose dehydrogenase: QA635_02385, QA635_16580.
D-Ribose 1,5-bisphosphate => 5-Phospho-alpha-D-ribose 1-diphosphate. D-Ribose 1,5-bisphosphate + ATP <=> 5-Phospho-alpha-D-ribose 1-diphosphate + ADP (R06836, EC 2.7.4.23). Catalysed by ribose 1,5-bisphosphokinase: phnN (QA635_30965).

This pathway is Pentose phosphate pathway - Bradyrhizobium brasilense 5G1B.
KEGG pathway baut00030
Class: Metabolism > Carbohydrate metabolism

[Modules complete in this genome]
Pentose phosphate pathway (Pentose phosphate cycle) (M00004)
PRPP biosynthesis, ribose-5P => PRPP (M00005)
Pentose phosphate pathway, oxidative phase, glucose-6P => ribulose-5P (M00006)
Pentose phosphate pathway, non-oxidative phase, fructose-6P => ribose-5P (M00007)
